One subsystem of 999420.3 (emmamglass/ProbioticsAndWomensHealth), a genome-scale metabolic model of Parabacteroides merdae CL03T12C32: 4 reactions and 4 genes.
The model file names no subsystems; reactions are grouped by the subsystem or pathway that their identifiers have in BiGG, VMH, KEGG or MetaCyc, so a group may be only a fragment of its pathway.
Gene identifiers with a prefix, such as sxi:SXIM_43020, appear to be sequence matches in KEGG and can belong to other species.

- Demethylphosphinothricin + Acetyl-CoA <=> N-Adpt + CoA + H+ in the cytosol. acetyl-CoA:demethylphosphinothricin N-acetyltransferase (EC 2.3.1.-, 2.3.1.183), encoded by sxi:SXIM_43020.
- Ciliatine + Pyruvate <=> Phosphonoacetaldehyde + L-Alanine in the cytosol. (2-Aminoethyl)phosphonate:pyruvate aminotransferase (EC 2.6.1.37), encoded by pdi:BDI_2851.
- Phosphonoacetaldehyde + H2O => Phosphate + H+ + Acetaldehyde in the cytosol. 2-Phosphonoacetaldehyde phosphonohydrolase (EC 3.11.1.1), encoded by pdi:BDI_2852.
- 2-Trimethylaminoethylphosphonate + CTP <=> CMP-2-trimethylaminoethylphosphonate + PPi + H+ in the cytosol. CTP:choline-phosphate cytidylyltransferase (EC 2.7.7.15), encoded by pdi:BDI_0188.

Genes: sxi:SXIM_43020, pdi:BDI_2851, pdi:BDI_0188, pdi:BDI_2852

Subsystem: Phosphonate and phosphinate metabolism